One carbon pool by folate in Latilactobacillus curvatus
Subsystem of Latilactobacillus_curvatus_ELA214062_testmultiplegenomes (TheMEMOLab/SalmonMicrobialGenomeAtlas_SMGA), a genome-scale metabolic model of Latilactobacillus curvatus. It holds 9 reactions and 6 genes.
The model file names no subsystems; reactions are grouped by the subsystem or pathway that their identifiers have in BiGG, VMH, KEGG or MetaCyc, so a group may be only a fragment of its pathway.

1. 5 6 7 8 tetrahydrofolate NADP plus oxidoreductase (R_rxn00686), EC 1.5.1.3
   Nicotinamide adenine dinucleotide phosphate + 5,6,7,8-Tetrahydrofolate ⇌ H+ + Nicotinamide adenine dinucleotide phosphate - reduced + 7,8-Dihydrofolate  (cytosol)
   Genes: Latilactobacillus_curvatus_ELA214062__testmultiplegenomes.RAST.CDS.553

2. dihydrofolate NADP plus oxidoreductase (R_rxn01602), EC 1.5.1.3
   Nicotinamide adenine dinucleotide phosphate + 7,8-Dihydrofolate ⇌ H+ + Nicotinamide adenine dinucleotide phosphate - reduced + Folate  (cytosol)
   Genes: Latilactobacillus_curvatus_ELA214062__testmultiplegenomes.RAST.CDS.553

3. Formate tetrahydrofolate ligase ADP forming (R_rxn00690), EC 6.3.4.3
   ATP + Formate + 5,6,7,8-Tetrahydrofolate → ADP + Phosphate + 10-Formyltetrahydrofolate  (cytosol)
   Genes: Latilactobacillus_curvatus_ELA214062__testmultiplegenomes.RAST.CDS.499

4. 5 10 Methenyltetrahydrofolate 5 hydrolase decyclizing (R_rxn01211), EC 3.5.4.9
   H2O + 5,10-Methenyltetrahydrofolate ⇌ H+ + 10-Formyltetrahydrofolate  (cytosol)
   Genes: Latilactobacillus_curvatus_ELA214062__testmultiplegenomes.RAST.CDS.408

5. 5 10 methylenetetrahydrofolate NADP plus oxidoreductase (R_rxn00907), EC 1.5.1.5
   Nicotinamide adenine dinucleotide phosphate + 5,10-Methylenetetrahydrofolate ⇌ Nicotinamide adenine dinucleotide phosphate - reduced + 5,10-Methenyltetrahydrofolate  (cytosol)
   Genes: Latilactobacillus_curvatus_ELA214062__testmultiplegenomes.RAST.CDS.408

6. S Aminomethyldihydrolipoylprotein 6S tetrahydrofolate aminomethyltransferase ammonia forming (R_rxn01652), EC 2.1.2.10
   H2O + 5,10-Methenyltetrahydrofolate ⇌ H+ + 5-Formyltetrahydrofolate  (cytosol)
   Genes: Latilactobacillus_curvatus_ELA214062__testmultiplegenomes.RAST.CDS.994

7. 5 Formyltetrahydrofolate cyclo ligase ADP forming (R_rxn01653), EC 6.3.3.2
   ATP + 5-Formyltetrahydrofolate → ADP + Phosphate + 5,10-Methenyltetrahydrofolate  (cytosol)
   Genes: Latilactobacillus_curvatus_ELA214062__testmultiplegenomes.RAST.CDS.1231

8. R04326 (R_rxn03005), EC 2.1.2.2
   2 H+ + 5,6,7,8-Tetrahydrofolate + N2-Formyl-N1-(5-phospho-D-ribosyl)glycinamide ⇌ H2O + 5,10-Methenyltetrahydrofolate + N1-(5-Phospho-D-ribosyl)glycinamide  (cytosol)
   Genes: Latilactobacillus_curvatus_ELA214062__testmultiplegenomes.RAST.CDS.421

9. 5 methyltetrahydrofolate NADP plus oxidoreductase (R_rxn00910), EC 1.5.1.20
   H+ + Nicotinamide adenine dinucleotide phosphate - reduced + 5,10-Methylenetetrahydrofolate → Nicotinamide adenine dinucleotide phosphate + 5-Methyltetrahydrofolate  (cytosol)
   Genes: unknown gene